One subsystem of 1033736.3 (emmamglass/ProbioticsAndWomensHealth), a genome-scale metabolic model of Brevibacterium senegalense: 5 reactions and 14 genes.
The model file names no subsystems; reactions are grouped by the subsystem or pathway that their identifiers have in BiGG, VMH, KEGG or MetaCyc, so a group may be only a fragment of its pathway.
Identifiers like shz:shn_28980 are KEGG genes, often of other species, which seem to stand in for this genome's matching genes.

1. 4-Glutathionyl Cyclophosphamide Hydrolase, EC 2.5.1.18
   Aldophosphamide + GSH <-> 4-Glutathionyl cyclophosphamide + H2O  (cytosol)
   Genes: shz:shn_28980 or rbd:ALSL_1589

2. 2-phenyl-1,3-propanediol monocarbamate:NAD+ oxidoreductase, EC 1.1.1.1
   2-Phenyl-1,3-propanediol monocarbamate + NAD <-> 3-Carbamoyl-2-phenylpropionaldehyde + NADH + H+  (cytosol)
   Genes: cub:BJK06_06690 or afs:AFR_08615 or bri:FDF13_04895 or cter:A606_06975 or kod:HBK84_01455 or bly:A2T55_05805 or rpb:RPB_1148 or nog:GKE62_13780 or cmi:CMM_2126 or blut:EW640_09495

3. 4-hydroxy-5-phenyltetrahydro-1,3-oxazin-2-one:NAD+ oxidoreductase, EC 1.1.1.1
   4-Hydroxy-5-phenyltetrahydro-1,3-oxazin-2-one + NAD -> 5-Phenyl-1,3-oxazinane-2,4-dione + NADH + H+  (cytosol)
   Genes: cub:BJK06_06690 or afs:AFR_08615 or bri:FDF13_04895 or cter:A606_06975 or kod:HBK84_01455 or bly:A2T55_05805 or rpb:RPB_1148 or nog:GKE62_13780 or cmi:CMM_2126 or blut:EW640_09495

4. alcophosphamide:NAD+ oxidoreductase, EC 1.1.1.1
   NADH + H+ + Aldophosphamide <-> Alcophosphamide + NAD  (cytosol)
   Genes: cub:BJK06_06690 or afs:AFR_08615 or bri:FDF13_04895 or cter:A606_06975 or kod:HBK84_01455 or bly:A2T55_05805 or rpb:RPB_1148 or nog:GKE62_13780 or cmi:CMM_2126 or blut:EW640_09495

5. tamoxifen,NADPH:oxygen oxidoreductase (N-oxide-forming), EC 1.14.13.8
   Tamoxifen + NADPH + O2 <-> Tamoxifen N-oxide + H2O + NADP  (cytosol)
   Genes: samy:DB32_005125 or slv:SLIV_37305

Genes: shz:shn_28980, rbd:ALSL_1589, cub:BJK06_06690, afs:AFR_08615, bri:FDF13_04895, cter:A606_06975, kod:HBK84_01455, bly:A2T55_05805, rpb:RPB_1148, nog:GKE62_13780, cmi:CMM_2126, blut:EW640_09495, samy:DB32_005125, slv:SLIV_37305

Subsystem: Drug metabolism - cytochrome P450